One subsystem of KBase model GCF_000341345.1, a genome-scale metabolic model of Corynebacterium halotolerans YIM 70093 = DSM 44683: 4 reactions and 4 genes.
The model file names no subsystems; reactions are grouped by the subsystem or pathway that their identifiers have in BiGG, VMH, KEGG or MetaCyc, so a group may be only a fragment of its pathway.

- Phosphoenolpyruvate + Sulfite => (2R)-Phosphosulfolactate in the cytosol. (2R)-O-phospho-3-sulfolactate sulfo-lyase (EC 4.4.1.19), encoded by A605_RS00065.
- ATP + D-fructose-6-phosphate <=> ADP + H+ + D-fructose-1,6-bisphosphate in the cytosol. ATP:D-fructose-6-phosphate 1-phosphotransferase (EC 2.7.1.11), encoded by A605_RS06445.
- H2O + D-fructose-1,6-bisphosphate => Phosphate + D-fructose-6-phosphate in the cytosol. D-Fructose-1,6-bisphosphate 1-phosphohydrolase (EC 3.1.3.11), encoded by A605_RS05090.
- D-fructose-1,6-bisphosphate <=> Glycerone-phosphate + Glyceraldehyde3-phosphate in the cytosol. D-fructose-1,6-bisphosphate D-glyceraldehyde-3-phosphate-lyase (glycerone-phosphate-forming) (EC 4.1.2.13), encoded by A605_RS12765.

Genes: A605_RS06445, A605_RS05090, A605_RS12765, A605_RS00065

Subsystem: Methane metabolism